# Cardiolipin Biosynthesis CL(22:5(4Z,7Z,10Z,13Z,16Z)/20:2(11Z,14Z)/20:3(11Z,14Z,17Z)/16:0) (SMP0330492)

Organism: Mus musculus
Category: Metabolite Pathway / Metabolic

## Summary
Cardiolipin (CL) is an important component of the inner mitochondrial membrane where it constitutes about 20% of the total lipid composition. It is essential for the optimal function of numerous enzymes that are involved in mitochondrial energy metabolism (Wikipedia). Cardiolipin biosynthesis occurs mainly in the mitochondria, but there also exists an alternative synthesis route for CDP-diacylglycerol that takes place in the endoplasmic reticulum. This second route may supplement this pathway. All membrane-localized enzymes are coloured dark green in the image. First, dihydroxyacetone phosphate (or glycerone phosphate) from glycolysis is used by the cytosolic enzyme glycerol-3-phosphate dehydrogenase [NAD(+)] to synthesize sn-glycerol 3-phosphate. Second, the mitochondrial outer membrane enzyme glycerol-3-phosphate acyltransferase esterifies an acyl-group to the sn-1 position of sn-glycerol 3-phosphate to form 1-acyl-sn-glycerol 3-phosphate (lysophosphatidic acid or LPA). Third, the enzyme 1-acyl-sn-glycerol-3-phosphate acyltransferase converts LPA into phosphatidic acid (PA or 1,2-diacyl-sn-glycerol 3-phosphate) by esterifying an acyl-group to the sn-2 position of the glycerol backbone. PA is then transferred to the inner mitochondrial membrane to continue cardiolipin synthesis. Fourth, magnesium-dependent phosphatidate cytidylyltransferase catalyzes the conversion of PA into CDP-diacylglycerol. Fifth, CDP-diacylglycerol--glycerol-3-phosphate 3-phosphatidyltransferase synthesizes phosphatidylglycerophosphate (PGP). Sixth, phosphatidylglycerophosphatase and protein-tyrosine phosphatase dephosphorylates PGP to form phosphatidylglycerol (PG). Last, cardiolipin synthase catalyzes the synthesis of cardiolipin by transferring a phosphatidyl group from a second CDP-diacylglycerol to PG. It requires a divalent metal cation cofactor.

## Reactions among these elements
1. Dihydroxyacetone phosphate + NADH => Glycerol 3-phosphate + NAD; catalyst: Glycerol-3-phosphate dehydrogenase [NAD(+)], cytoplasmic (Gpd1)
2. Osbondoyl-CoA + Glycerol 3-phosphate => Coenzyme A + LysoPA(22:5(4Z,7Z,10Z,13Z,16Z)/0:0); catalyst: Glycerol-3-phosphate acyltransferase (Gpam)

## Proteins
Glycerol-3-phosphate dehydrogenase [NAD(+)], cytoplasmic (Gpd1, P13707); Glycerol-3-phosphate dehydrogenase [NAD(+)], cytoplasmic (Gpd1, Q5DTS5); 1-Acyl-sn-glycerol-3-phosphate acyltransferase epsilon (Agpat5, Q9D1E8); 1-acyl-sn-glycerol-3-phosphate acyltransferase epsilon (Agpat5, Q8CGN6); Phosphatidate cytidylyltransferase 2 (Cds2, Q99L43); Phosphatidate cytidylyltransferase 2 (Cds2, Q6NSU1); CDP-diacylglycerol--glycerol-3-phosphate 3-phosphatidyltransferase, mitochondrial (Pgs1, Q8BHF7); CDP-diacylglycerol--glycerol-3-phosphate 3-phosphatidyltransferase, mitochondrial (Pgs1, Q8R4R7); Phosphatidylglycerophosphatase and protein-tyrosine phosphatase 1 (Ptpmt1, Q66GT5); Phosphatidylglycerophosphatase and protein-tyrosine phosphatase 1 (Ptpmt1, Q9D622); Glycerol-3-phosphate acyltransferase; Cardiolipin synthase

## Genes in the diagram
Gpam, Crls1

## Metabolites
Coenzyme A; Cytidine monophosphate; Cytidine triphosphate; Dihydroxyacetone phosphate; Eicosadienoyl-CoA; Glycerol 3-phosphate; Hydrogen Ion; LysoPA(22:5(4Z,7Z,10Z,13Z,16Z)/0:0); NAD; NADH; Osbondoyl-CoA; PA(22:5(4Z,7Z,10Z,13Z,16Z)/20:2(11Z,14Z)); PG(16:0/16:0); Phosphate; Pyrophosphate; Water

## References
PMID 3027100, PMID 3755721, PMID 3015943, PMID 1721057, PMID 16682971, PMID 16141072